4 hydroxyphenylacetate catabolism in Streptomyces alni CGMCC 4 3510
Subsystem of EMBL GEMs Streptomyces alni CGMCC 4 3510, a genome-scale metabolic model of Streptomyces alni CGMCC 4 3510. It holds 4 reactions and 2 genes.
The model file names no subsystems; reactions are grouped by the subsystem or pathway that their identifiers have in BiGG, VMH, KEGG or MetaCyc, so a group may be only a fragment of its pathway.

1. 4 hydroxyphenylacetate 3 monooxygenase FADH2 (4HOXPACMOF), EC 1.14.14.9
   Flavin adenine dinucleotide reduced + O2 + 4-Hydroxyphenylacetate -> Flavin adenine dinucleotide oxidized + H2O + 3-4-Dihydroxyphenylacetate  (cytosol)

2. 3 4 dihydroxyphenylacetate 2 3 dioxygenase (DHPDO), EC 1.13.11.15
   O2 + 3-4-Dihydroxyphenylacetate -> H+ + 2-Hydroxy-5-carboxymethylmuconate-Semialdehyde  (cytosol)

3. 4 carboxy 2 hydroxymuconate 6 semialdehyde dehydrogenase (CMCMSAD), EC 1.2.1.60
   H2O + Nicotinamide adenine dinucleotide + 2-Hydroxy-5-carboxymethylmuconate-Semialdehyde -> 2 H+ + Nicotinamide adenine dinucleotide - reduced + 5-Carboxymethyl-2-hydroxymuconate  (cytosol)
   Genes: WP_093716151.1

4. 5 carboxy 2 oxohept 3 enedioate decarboxylation (OPTCCL)
   H+ + 5-Carboxy-2-oxohept-3-enedioate -> CO2 + 2-Hydroxyhepta-2-4-dienedioate  (cytosol)
   Genes: WP_093716695.1